biotin biosynthesis I in an organism or community that the file does not name
Subsystem of gapfilled_cpd00001_c0 (C-CoMP-STC/GEM-mit1002), a genome-scale metabolic model of an organism or community that the file does not name. It holds 10 reactions and 7 genes.
The model file names no subsystems; reactions are grouped by the subsystem or pathway that their identifiers have in BiGG, VMH, KEGG or MetaCyc, so a group may be only a fragment of its pathway.

1. rxn41452_c0, EC 2.1.1.197
   S-Adenosyl-L-methionine + Malonyl-acyl-carrierprotein- ⇌ S-Adenosyl-homocysteine + Malonyl-acp-methyl-ester  (cytosol)
   Genes: 1337

2. 3-oxo-glutaryl-[acp] methyl ester synthase (rxn47768_c0)
   Malonyl-acyl-carrierprotein- + Malonyl-acp-methyl-ester ⇌ CO2 + ACP + 3-Ketoglutaryl-ACP-methyl-ester  (cytosol)
   Genes: 2453 or 1666

3. 3-oxo-glutaryl-[acp] methyl ester reductase (rxn21857_c0), EC 1.1.1.100
   NADPH + H+ + 3-Ketoglutaryl-ACP-methyl-ester ⇌ NADP + 3-Hydroxyglutaryl-ACP-methyl-ester  (cytosol)
   Genes: 1664

4. RXN-11477 (rxn21858_c0), EC 4.2.1.59
   3-Hydroxyglutaryl-ACP-methyl-ester → H2O + Enoylglutaryl-ACP-methyl-esters  (cytosol)
   Genes: 988

5. RXN-11478 (rxn21859_c0), EC 1.3.1.10
   NADPH + H+ + Enoylglutaryl-ACP-methyl-esters ⇌ NADP + Glutaryl-ACP-methyl-esters  (cytosol)
   Genes: 3377

6. RXN-11479 (rxn21860_c0), EC 2.3.1.41
   Malonyl-acyl-carrierprotein- + Glutaryl-ACP-methyl-esters → CO2 + ACP + 3-Ketopimeloyl-ACP-methyl-esters  (cytosol)
   Genes: 2453

7. 3-oxo-pimeloyl-[acp] methyl ester reductase (rxn21861_c0), EC 1.1.1.100
   NADPH + H+ + 3-Ketopimeloyl-ACP-methyl-esters ⇌ NADP + 3-hydroxypimeloyl-ACP-methyl-esters  (cytosol)
   Genes: 1664

8. RXN-11481 (rxn21862_c0), EC 4.2.1.59
   3-hydroxypimeloyl-ACP-methyl-esters → H2O + Enoylpimeloyl-ACP-methyl-esters  (cytosol)
   Genes: 988

9. RXN-11482 (rxn21863_c0), EC 1.3.1.10
   NADPH + H+ + Enoylpimeloyl-ACP-methyl-esters ⇌ NADP + O-[S-(6-methoxycarbonylhexanoyl)pantetheine-4'-phosphoryl]-L-serine(1-) residue  (cytosol)
   Genes: 3377

10. biotin synthase (rxn17731_c0), EC 2.8.1.6
   2 S-Adenosyl-L-methionine + L-Cysteine + Dethiobiotin → L-Alanine + 2 L-Methionine + BIOT + 2 5'-Deoxyadenosine  (cytosol)
   Genes: 1335

Genes: 1664, 3377, 988, 2453, 1666, 1337, 1335